Organism: Homo sapiens
Category: Metabolite Pathway / Metabolic

## Summary
A triglyceride (TG, triacylglycerol, TAG, or triacylglyceride) is an ester derived from glycerol and three fatty acids. Triglycerides are the main constituents of body fat in humans and other animals, as well as vegetable fat. They are also present in the blood to enable the bidirectional transference of adipose fat and blood glucose from the liver, and are a major component of human skin oils. (Wikipedia) De novo biosynthesis of triglycerides is also known as the phosphatidic acid pathway, and it is mainly associated with the liver and adipose tissue. All membrane-localized enzymes are coloured dark green in the image. First, dihydroxyacetone phosphate (or glycerone phosphate) from glycolysis is used by the cytosolic enzyme glycerol-3-phosphate dehydrogenase [NAD(+)] to synthesize sn-glycerol 3-phosphate. Second, the mitochondrial outer membrane enzyme glycerol-3-phosphate acyltransferase esterifies an acyl-group to the sn-1 position of sn-glycerol 3-phosphate to form 1-acyl-sn-glycerol 3-phosphate (lysophosphatidic acid or LPA). The next three steps are localized to the endoplasmic reticulum membrane. The enzyme 1-acyl-sn-glycerol-3-phosphate acyltransferase converts LPA into phosphatidic acid (1,2-diacyl-sn-glycerol 3-phosphate) by esterifying an acyl-group to the sn-2 position of the glycerol backbone. Next, magnesium-dependent phosphatidate phosphatase catalyzes the conversion of phosphatidic acid into diacylglycerol. Last, the enzyme diacylglycerol O-acyltransferase synthesizes triacylglycerol from diacylglycerol and a fatty acyl-CoA.

## Steps
1. NADH + Dihydroxyacetone phosphate + Hydrogen Ion => NAD + Glycerol 3-phosphate; catalysed by Glycerol-3-phosphate dehydrogenase [NAD(+)], cytoplasmic (GPD1)
2. Oleoyl-CoA + Glycerol 3-phosphate => Coenzyme A + LPA(18:1(9Z)/0:0); catalysed by Glycerol-3-phosphate acyltransferase 1, mitochondrial (GPAM)
3. LPA(18:1(9Z)/0:0) + Myristoleoyl-CoA => Coenzyme A + PA(18:1(9Z)/14:1(9Z)); catalysed by 1-acyl-sn-glycerol-3-phosphate acyltransferase alpha (AGPAT1)
4. PA(18:1(9Z)/14:1(9Z)) + Water => DG(18:1(9Z)/14:1(9Z)/0:0) + Phosphate; catalysed by Phosphatidate phosphatase LPIN1 (LPIN1)
5. DG(18:1(9Z)/14:1(9Z)/0:0) + Gondoyl-CoA => Coenzyme A + TG(18:1(9Z)/14:1(9Z)/20:1(11Z)); catalysed by Diacylglycerol O-acyltransferase 1 (DGAT1)

## Linked pathways
Glycolysis via Dihydroxyacetone phosphate

## Proteins
Glycerol-3-phosphate acyltransferase 1, mitochondrial (GPAM, Q9HCL2); Glycerol-3-phosphate dehydrogenase [NAD(+)], cytoplasmic (GPD1, P21695); 1-acyl-sn-glycerol-3-phosphate acyltransferase alpha (AGPAT1, Q99943); Diacylglycerol O-acyltransferase 1 (DGAT1, O75907); Phosphatidate phosphatase LPIN1 (LPIN1, Q14693)

## Metabolites
Coenzyme A; DG(18:1(9Z)/14:1(9Z)/0:0); Dihydroxyacetone phosphate; Glycerol 3-phosphate; Gondoyl-CoA; Hydrogen Ion; LPA(18:1(9Z)/0:0); Myristoleoyl-CoA; NAD; NADH; Oleoyl-CoA; PA(18:1(9Z)/14:1(9Z)); Phosphate; TG(18:1(9Z)/14:1(9Z)/20:1(11Z)); Water

## References
PMID 18238778, PMID 21873652, PMID 16214399, PMID 8944226, PMID 24549054, PMID 7772607, PMID 14702039, PMID 17974005

Pathway: De Novo Triacylglycerol Biosynthesis TG(18:1(9Z)/14:1(9Z)/20:1(11Z)) (SMP0022247, PW023122)